Transport in an organism or community that the file does not name (part 3 of 4)
Subsystem of model_updatedBiggDatabase (BioSystemsUM/bit-analysis), a genome-scale metabolic model of an organism or community that the file does not name. It holds 586 reactions and 65 genes.
The model file names no subsystems; reactions are grouped by the subsystem or pathway that their identifiers have in BiGG, VMH, KEGG or MetaCyc, so a group may be only a fragment of its pathway.

- acgal1p e N-Acetyl-D-galactosamine 1-phosphate [extracellular space] => acgal1p_e_N-Acetyl-D-galactosamine 1-phosphate_C8H14NO9P [outside]. acgal1p_e⇌, no gene assigned.
- pg141 c Phosphatidylglycerol (ditetradec-7-enoyl, n-C14:1) [cytosol] + atp c ATP C10H12N5O13P3 [cytosol] + h2o c H2O H2O [cytosol] => pi c Phosphate [cytosol] + adp c ADP C10H12N5O10P2 [cytosol] + h c H+ [cytosol] + pg141 p Phosphatidylglycerol (ditetradec-7-enoyl, n-C14:1) [periplasm]. atp c+h2o c+pg141 c→adp c+h c+pi c+pg141 p, encoded by WP_004572789 or WP_004088854.
- dsbcox p Protein disulfide isomerase II (oxidized) [periplasm] + dsbdrd c Fused thiol:disulfide interchange protein (reduced) [cytosol] => dsbdox c Fused thiol:disulfide interchange protein (oxidized) [cytosol] + dsbcrd p Protein disulfide isomerase II (reduced) [periplasm]. dsbdrd c+dsbcox p→dsbdox c+dsbcrd p, no gene assigned.
- nmn e NMN C11H14N2O8P [extracellular space] => nmn_e_NMN C11H14N2O8P_C11H14N2O8P [outside]. nmn_e⇌, no gene assigned.
- dextrin e Dextrin C12H20O10 [extracellular space] => dextrin_e_Dextrin C12H20O10_C12H20O10 [outside]. dextrin_e⇌, no gene assigned.
- nmn p NMN C11H14N2O8P [periplasm] + h2o c H2O H2O [cytosol] => ncam c Nicotinamide [cytosol] + r5p c Alpha-D-Ribose 5-phosphate [cytosol] + h c H+ [cytosol]. h2o c+nmn p→h c+ncam c+r5p c (EC 3.2.2.14), no gene assigned.
- lanth e Lanthionine C6H12N2O4S [extracellular space] => lanth_e_Lanthionine C6H12N2O4S_C6H12N2O4S [outside]. lanth_e⇌, no gene assigned.
- gal1p e Alpha-D-Galactose 1-phosphate [extracellular space] => gal1p_e_Alpha-D-Galactose 1-phosphate_C6H11O9P [outside]. gal1p_e⇌, no gene assigned.
- pgp160 c Phosphatidylglycerophosphate (dihexadecanoyl, n-C16:0) [cytosol] + atp c ATP C10H12N5O13P3 [cytosol] + h2o c H2O H2O [cytosol] => pi c Phosphate [cytosol] + adp c ADP C10H12N5O10P2 [cytosol] + h c H+ [cytosol] + pgp160 p Phosphatidylglycerophosphate (dihexadecanoyl, n-C16:0) [periplasm]. atp c+h2o c+pgp160 c→adp c+h c+pi c+pgp160 p, encoded by WP_004572789 or WP_004088854.
- chols e Choline sulfate [extracellular space] => chols_e_Choline sulfate_C5H13NO4S [outside]. chols_e⇌, no gene assigned.
- hdca e Hexadecanoate (n-C16:0) [extracellular space] => hdca_e_Hexadecanoate (n-C16:0)_C16H31O2 [outside]. hdca_e⇌, no gene assigned. Closed in the default model.
- pgp180 c Phosphatidylglycerophosphate (dioctadecanoyl, n-C18:0) [cytosol] + atp c ATP C10H12N5O13P3 [cytosol] + h2o c H2O H2O [cytosol] => pi c Phosphate [cytosol] + adp c ADP C10H12N5O10P2 [cytosol] + h c H+ [cytosol] + pgp180 p Phosphatidylglycerophosphate (dioctadecanoyl, n-C18:0) [periplasm]. atp c+h2o c+pgp180 c→adp c+h c+pi c+pgp180 p, encoded by WP_004572789 or WP_004088854.
- sula e Sulfoacetate C2H2O5S [extracellular space] + atp c ATP C10H12N5O13P3 [cytosol] + h2o c H2O H2O [cytosol] => pi c Phosphate [cytosol] + adp c ADP C10H12N5O10P2 [cytosol] + h c H+ [cytosol] + sula c Sulfoacetate C2H2O5S [cytosol]. atp c+h2o c+sula e→adp c+h c+pi c+sula c, no gene assigned.
- tmp e Trimetaphosphate P3O9 [extracellular space] => tmp_e_Trimetaphosphate P3O9_P3O9 [outside]. tmp_e⇌, no gene assigned.
- dna5mtc c DNA 5-methylcytosine [cytosol] => dna5mtc_c_DNA 5-methylcytosine_C11H19O8PR2 [outside]. dna5mtc_c⇌, no gene assigned.
- 12dgr120 p 1,2-Diacyl-sn-glycerol (didodecanoyl, n-C12:0) [periplasm] => 12dgr120 c 1,2-Diacyl-sn-glycerol (didodecanoyl, n-C12:0) [cytosol]. 12dgr120 p→12dgr120 c, no gene assigned.
- h2o2_e_Hydrogen peroxide_H2O2 [outside] => h2o2 e Hydrogen peroxide [extracellular space]. h2o2_e⇌, no gene assigned.
- g3pc p Sn-Glycero-3-phosphocholine [periplasm] + atp c ATP C10H12N5O13P3 [cytosol] + h2o c H2O H2O [cytosol] => pi c Phosphate [cytosol] + adp c ADP C10H12N5O10P2 [cytosol] + h c H+ [cytosol] + g3pc c Sn-Glycero-3-phosphocholine [cytosol]. atp c+h2o c+g3pc p→adp c+g3pc c+h c+pi c, no gene assigned.
- atp c ATP C10H12N5O13P3 [cytosol] + h2o c H2O H2O [cytosol] + lcts e Lactose C12H22O11 [extracellular space] => lcts c Lactose C12H22O11 [cytosol] + pi c Phosphate [cytosol] + adp c ADP C10H12N5O10P2 [cytosol] + h c H+ [cytosol]. atp c+h2o c+lcts e→adp c+h c+lcts c+pi c, no gene assigned.
- ala L gln L e Ala Gln C8H15N3O4 [extracellular space] => ala_L_gln__L_e_Ala Gln C8H15N3O4_C8H15N3O4 [outside]. ala L gln L e⇌, no gene assigned.
- atp c ATP C10H12N5O13P3 [cytosol] + h2o c H2O H2O [cytosol] + pa180 c 1,2-dioctadecanoyl-sn-glycerol 3-phosphate [cytosol] => pi c Phosphate [cytosol] + adp c ADP C10H12N5O10P2 [cytosol] + h c H+ [cytosol] + pa180 p 1,2-dioctadecanoyl-sn-glycerol 3-phosphate [periplasm]. atp c+h2o c+pa180 c→adp c+h c+pi c+pa180 p, encoded by WP_004572789 or WP_004088854.
- atp c ATP C10H12N5O13P3 [cytosol] + h2o c H2O H2O [cytosol] + thm e Thiamin [extracellular space] => pi c Phosphate [cytosol] + adp c ADP C10H12N5O10P2 [cytosol] + h c H+ [cytosol] + thm c Thiamin [cytosol]. atp c+h2o c+thm e→adp c+h c+pi c+thm c, no gene assigned.
- 12dgr161 p 1,2-Diacyl-sn-glycerol (dihexadec-9-enoyl, n-C16:1) [periplasm] => 12dgr161 c 1,2-Diacyl-sn-glycerol (dihexadec-9-enoyl, n-C16:1) [cytosol]. 12dgr161 p→12dgr161 c, no gene assigned.
- 12dgr141 p 1,2-Diacyl-sn-glycerol (ditetradec-7-enoyl, n-C14:1) [periplasm] => 12dgr141 c 1,2-Diacyl-sn-glycerol (ditetradec-7-enoyl, n-C14:1) [cytosol]. 12dgr141 p→12dgr141 c, no gene assigned.
- glyc c Glycerol [cytosol] <=> glyc e Glycerol [extracellular space]. glyc c⇌glyc e, encoded by WP_004572853.
- ump e UMP C9H11N2O9P [extracellular space] => ump_e_UMP C9H11N2O9P_C9H11N2O9P [outside]. ump_e⇌, no gene assigned.
- 2hxmp e 2 Hydroxymethyl phenol C7H8O2 [extracellular space] => 2hxmp_e_2 Hydroxymethyl phenol C7H8O2_C7H8O2 [outside]. 2hxmp_e⇌, no gene assigned.
- arab L e L-Arabinose [extracellular space] + atp c ATP C10H12N5O13P3 [cytosol] + h2o c H2O H2O [cytosol] => pi c Phosphate [cytosol] + adp c ADP C10H12N5O10P2 [cytosol] + h c H+ [cytosol] + arab L c L-Arabinose [cytosol]. atp c+h2o c+arab L e→adp c+arab L c+h c+pi c (EC 3.6.3.17), encoded by WP_004091133 and WP_004089680 and WP_004090556.
- isetac p Isethionic acid [periplasm] + atp c ATP C10H12N5O13P3 [cytosol] + h2o c H2O H2O [cytosol] => pi c Phosphate [cytosol] + adp c ADP C10H12N5O10P2 [cytosol] + h c H+ [cytosol] + isetac c Isethionic acid [cytosol]. atp c+h2o c+isetac p→adp c+h c+isetac c+pi c, no gene assigned.
- abt L e L Arabinitol C5H12O5 [extracellular space] => abt__L_e_L Arabinitol C5H12O5_C5H12O5 [outside]. abt L e⇌, no gene assigned.
- fe2 e Fe2+ mitochondria [extracellular space] <=> fe2_e_Fe2+ mitochondria_Fe [outside]. fe2_e⇌, no gene assigned.
- bilea e Bile acid C24H39O5 [extracellular space] => bilea_e_Bile acid C24H39O5_C24H39O5 [outside]. bilea_e⇌, no gene assigned.
- 3amba e 3 aminobutanoic acid C4H9NO2 [extracellular space] => 3amba_e_3 aminobutanoic acid C4H9NO2_C4H9NO2 [outside]. 3amba_e⇌, no gene assigned.
- mops e MOPS C7H14NO4S [extracellular space] => mops_e_MOPS C7H14NO4S_C7H14NO4S [outside]. mops_e⇌, no gene assigned.
- h2o e H2O H2O [extracellular space] <=> h2o_e_H2O H2O_H2O [outside]. h2o_e⇌, no gene assigned.
- urate e Urate C5H4N4O3 [extracellular space] <=> urate_e_Urate C5H4N4O3_C5H4N4O3 [outside]. urate_e⇌, no gene assigned.
- ocdcea e Octadecenoate (n-C18:1) [extracellular space] => ocdcea p Octadecenoate (n-C18:1) [periplasm]. ocdcea e→ocdcea p, encoded by WP_011097944.
- salcn e Salicin C13H18O7 [extracellular space] => salcn_e_Salicin C13H18O7_C13H18O7 [outside]. salcn_e⇌, no gene assigned.
- thym e Thymine C5H6N2O2 [extracellular space] => thym_e_Thymine C5H6N2O2_C5H6N2O2 [outside]. thym_e⇌, no gene assigned.
- tsul p Thiosulfate [periplasm] + atp c ATP C10H12N5O13P3 [cytosol] + h2o c H2O H2O [cytosol] => pi c Phosphate [cytosol] + adp c ADP C10H12N5O10P2 [cytosol] + h c H+ [cytosol] + tsul c Thiosulfate [cytosol]. atp c+h2o c+tsul p→adp c+h c+pi c+tsul c (EC 3.6.3.25), encoded by WP_011098310 and WP_004088715 and WP_004088487.
- man1p e D-Mannose 1-phosphate [extracellular space] => man1p_e_D-Mannose 1-phosphate_C6H11O9P [outside]. man1p_e⇌, no gene assigned.
- madg e Alpha Methyl D glucoside C7H14O6 [extracellular space] => madg_e_Alpha Methyl D glucoside C7H14O6_C7H14O6 [outside]. madg_e⇌, no gene assigned.
- r5p e Alpha-D-Ribose 5-phosphate [extracellular space] => r5p_e_Alpha-D-Ribose 5-phosphate_C5H9O8P [outside]. r5p_e⇌, no gene assigned.
- pa140 c 1,2-ditetradecanoyl-sn-glycerol 3-phosphate [cytosol] + atp c ATP C10H12N5O13P3 [cytosol] + h2o c H2O H2O [cytosol] => pi c Phosphate [cytosol] + adp c ADP C10H12N5O10P2 [cytosol] + h c H+ [cytosol] + pa140 p 1,2-ditetradecanoyl-sn-glycerol 3-phosphate [periplasm]. atp c+h2o c+pa140 c→adp c+h c+pi c+pa140 p, encoded by WP_004572789 or WP_004088854.
- thr L p L-Threonine [periplasm] + atp c ATP C10H12N5O13P3 [cytosol] + h2o c H2O H2O [cytosol] => pi c Phosphate [cytosol] + adp c ADP C10H12N5O10P2 [cytosol] + thr L c L-Threonine [cytosol] + h c H+ [cytosol]. atp c+h2o c+thr L p→adp c+h c+pi c+thr L c, no gene assigned.
- subtilisin e Mature Bacillus subtilis subtilisin C1588H2486N436O518S6 [extracellular space] => subtilisin_e_Mature Bacillus subtilis subtilisin C1588H2486N436O518S6_C1588H2486N436O518S6 [outside]. subtilisin_e⇌, no gene assigned.
- pe180 c Phosphatidylethanolamine (dioctadecanoyl, n-C18:0) [cytosol] + atp c ATP C10H12N5O13P3 [cytosol] + h2o c H2O H2O [cytosol] => pi c Phosphate [cytosol] + adp c ADP C10H12N5O10P2 [cytosol] + pe180 p Phosphatidylethanolamine (dioctadecanoyl, n-C18:0) [periplasm] + h c H+ [cytosol]. atp c+h2o c+pe180 c→adp c+h c+pi c+pe180 p, encoded by WP_004572789 or WP_004088854.
- nac p Nicotinate [periplasm] => nac c Nicotinate [cytosol]. nac p→nac c, no gene assigned.
- pe181 c Phosphatidylethanolamine (dioctadec-11-enoyl, n-C18:1) [cytosol] + atp c ATP C10H12N5O13P3 [cytosol] + h2o c H2O H2O [cytosol] => pi c Phosphate [cytosol] + adp c ADP C10H12N5O10P2 [cytosol] + h c H+ [cytosol] + pe181 p Phosphatidylethanolamine (dioctadec-11-enoyl, n-C18:1) [periplasm]. atp c+h2o c+pe181 c→adp c+h c+pi c+pe181 p, encoded by WP_004572789 or WP_004088854.
- hexs e Hexanesulfonate C6H13O3S [extracellular space] => hexs_e_Hexanesulfonate C6H13O3S_C6H13O3S [outside]. hexs_e⇌, no gene assigned.
- atp c ATP C10H12N5O13P3 [cytosol] + h2o c H2O H2O [cytosol] + ile L p L-Isoleucine [periplasm] => pi c Phosphate [cytosol] + adp c ADP C10H12N5O10P2 [cytosol] + h c H+ [cytosol] + ile L c L-Isoleucine [cytosol]. atp c+h2o c+ile L p→adp c+h c+ile L c+pi c, no gene assigned.
- 23ccmp e 2',3'-Cyclic CMP [extracellular space] => 23ccmp_e_2',3'-Cyclic CMP_C9H11N3O7P [outside]. 23ccmp_e⇌, no gene assigned.
- 2aeppn e 2 Aminoethyl phosphonate [extracellular space] + atp c ATP C10H12N5O13P3 [cytosol] + h2o c H2O H2O [cytosol] => pi c Phosphate [cytosol] + adp c ADP C10H12N5O10P2 [cytosol] + h c H+ [cytosol] + 2aeppn c 2 Aminoethyl phosphonate [cytosol]. atp c+h2o c+2aeppn e→adp c+h c+pi c+2aeppn c, no gene assigned.
- dimp e DIMP C10H12N4O7P [extracellular space] => dimp_e_DIMP C10H12N4O7P_C10H11N4O7P [outside]. dimp_e⇌, no gene assigned.
- pa161 c 1,2-dihexadec-9-enoyl-sn-glycerol 3-phosphate [cytosol] + atp c ATP C10H12N5O13P3 [cytosol] + h2o c H2O H2O [cytosol] => pi c Phosphate [cytosol] + adp c ADP C10H12N5O10P2 [cytosol] + h c H+ [cytosol] + pa161 p 1,2-dihexadec-9-enoyl-sn-glycerol 3-phosphate [periplasm]. atp c+h2o c+pa161 c→adp c+h c+pi c+pa161 p, encoded by WP_004572789 or WP_004088854.
- glycogen e Glycogen C6H10O5 [extracellular space] => glycogen c Glycogen C6H10O5 [cytosol]. glycogen e→glycogen c, no gene assigned.
- orn L e L Ornithine C5H13N2O2 [extracellular space] => orn__L_e_L Ornithine C5H13N2O2_C5H13N2O2 [outside]. orn L e⇌, no gene assigned. Closed in the default model.
- maltpt p Maltopentaose [periplasm] + atp c ATP C10H12N5O13P3 [cytosol] + h2o c H2O H2O [cytosol] => pi c Phosphate [cytosol] + adp c ADP C10H12N5O10P2 [cytosol] + h c H+ [cytosol] + maltpt c Maltopentaose [cytosol]. atp c+h2o c+maltpt p→adp c+h c+maltpt c+pi c, no gene assigned.
- taur e Taurine C2H7NO3S [extracellular space] => taur_e_Taurine C2H7NO3S_C2H7NO3S [outside]. taur_e⇌, no gene assigned.
- 2aeppn e 2 Aminoethyl phosphonate [extracellular space] => 2aeppn_e_2 Aminoethyl phosphonate_C2H7NO3P [outside]. 2aeppn_e⇌, no gene assigned.
- tmao e Trimethylamine N-oxide [extracellular space] => tmao_e_Trimethylamine N-oxide_C3H9NO [outside]. tmao_e⇌, no gene assigned.
- pg181 c Phosphatidylglycerol (dioctadec-11-enoyl, n-C18:1) [cytosol] + atp c ATP C10H12N5O13P3 [cytosol] + h2o c H2O H2O [cytosol] => pi c Phosphate [cytosol] + adp c ADP C10H12N5O10P2 [cytosol] + h c H+ [cytosol] + pg181 p Phosphatidylglycerol (dioctadec-11-enoyl, n-C18:1) [periplasm]. atp c+h2o c+pg181 c→adp c+h c+pi c+pg181 p, encoded by WP_004572789 or WP_004088854.
- his L p L-Histidine [periplasm] + atp c ATP C10H12N5O13P3 [cytosol] + h2o c H2O H2O [cytosol] => pi c Phosphate [cytosol] + adp c ADP C10H12N5O10P2 [cytosol] + h c H+ [cytosol] + his L c L-Histidine [cytosol]. atp c+h2o c+his L p→adp c+h c+his L c+pi c (EC 3.6.3.21), no gene assigned.
- 13ppd e 1,3-Propanediol [extracellular space] <=> 13ppd p 1,3-Propanediol [periplasm]. 13ppd e⇌13ppd p, no gene assigned.
- 13ppd p 1,3-Propanediol [periplasm] <=> 13ppd c 1,3-Propanediol [cytosol]. 13ppd p⇌13ppd c, no gene assigned.
- pe140 c Phosphatidylethanolamine (ditetradecanoyl, n-C14:0) [cytosol] + atp c ATP C10H12N5O13P3 [cytosol] + h2o c H2O H2O [cytosol] => pi c Phosphate [cytosol] + adp c ADP C10H12N5O10P2 [cytosol] + h c H+ [cytosol] + pe140 p Phosphatidylethanolamine (ditetradecanoyl, n-C14:0) [periplasm]. atp c+h2o c+pe140 c→adp c+h c+pi c+pe140 p, encoded by WP_004572789 or WP_004088854.
- glu L e L-Glutamate [extracellular space] + atp c ATP C10H12N5O13P3 [cytosol] + h2o c H2O H2O [cytosol] => pi c Phosphate [cytosol] + adp c ADP C10H12N5O10P2 [cytosol] + h c H+ [cytosol] + glu L c L-Glutamate [cytosol]. atp c+h2o c+glu L e→adp c+glu L c+h c+pi c (EC 3.6.3.21), no gene assigned.
- acgam1p e N-Acetyl-D-glucosamine 1-phosphate [extracellular space] => acgam1p_e_N-Acetyl-D-glucosamine 1-phosphate_C8H14NO9P [outside]. acgam1p_e⇌, no gene assigned.
- ala L his L e Ala His C9H14N4O3 [extracellular space] => ala_L_his__L_e_Ala His C9H14N4O3_C9H14N4O3 [outside]. ala L his L e⇌, no gene assigned.
- malt e Maltose C12H22O11 [extracellular space] => malt_e_Maltose C12H22O11_C12H22O11 [outside]. malt_e⇌, no gene assigned.
- gal bD e Beta D-Galactose [extracellular space] => gal_bD_e_Beta D-Galactose_C6H12O6 [outside]. gal bD e⇌, no gene assigned.
- ttdcea e Tetradecenoate (n-C14:1) [extracellular space] => ttdcea_e_Tetradecenoate (n-C14:1)_C14H25O2 [outside]. ttdcea_e⇌, no gene assigned.
- maltttr p Maltotetraose [periplasm] + atp c ATP C10H12N5O13P3 [cytosol] + h2o c H2O H2O [cytosol] => maltttr c Maltotetraose [cytosol] + pi c Phosphate [cytosol] + adp c ADP C10H12N5O10P2 [cytosol] + h c H+ [cytosol]. atp c+h2o c+maltttr p→adp c+h c+maltttr c+pi c, no gene assigned.
- Larab e Alpha L Arabinan C15H24O12 [extracellular space] => Larab_e_Alpha L Arabinan C15H24O12_C15H24O12 [outside]. Larab_e⇌, no gene assigned.
- malttr e Maltotriose C18H32O16 [extracellular space] + atp c ATP C10H12N5O13P3 [cytosol] + h2o c H2O H2O [cytosol] => pi c Phosphate [cytosol] + adp c ADP C10H12N5O10P2 [cytosol] + h c H+ [cytosol] + malttr c Maltotriose C18H32O16 [cytosol]. atp c+h2o c+malttr e→adp c+h c+malttr c+pi c, no gene assigned.
- g1p e D-Glucose 1-phosphate [extracellular space] => g1p_e_D-Glucose 1-phosphate_C6H11O9P [outside]. g1p_e⇌, no gene assigned.
- o2s e Superoxide anion [extracellular space] => o2s_e_Superoxide anion_O2 [outside]. o2s_e⇌, no gene assigned.
- ddca e Dodecanoate (n-C12:0) [extracellular space] => ddca_e_Dodecanoate (n-C12:0)_C12H23O2 [outside]. ddca_e⇌, no gene assigned.
- g3pg p Glycerophosphoglycerol [periplasm] + atp c ATP C10H12N5O13P3 [cytosol] + h2o c H2O H2O [cytosol] => pi c Phosphate [cytosol] + adp c ADP C10H12N5O10P2 [cytosol] + h c H+ [cytosol] + g3pg c Glycerophosphoglycerol [cytosol]. atp c+h2o c+g3pg p→adp c+g3pg c+h c+pi c, no gene assigned.
- gly pro L e Gly pro L C7H12N2O3 [extracellular space] => gly_pro__L_e_Gly pro L C7H12N2O3_C7H12N2O3 [outside]. gly pro L e⇌, no gene assigned.
- 2 uaagmda c Undecaprenyl-diphospho-N-acetylmuramoyl-(N-acetylglucosamine)-L-ala-D-glu-meso-2,6-diaminopimeloyl-D-ala-D-ala [cytosol] => 2 h c H+ [cytosol] + murein5p5p p Two linked disacharide pentapeptide murein units (uncrosslinked, middle of chain) [periplasm] + 2 udcpdp c Undecaprenyl diphosphate [cytosol]. 2.0uaagmda c→2.0h c+2.0udcpdp c+murein5p5p p, encoded by WP_004088306 or WP_080502611 or WP_004088288.
- uaagmda c Undecaprenyl-diphospho-N-acetylmuramoyl-(N-acetylglucosamine)-L-ala-D-glu-meso-2,6-diaminopimeloyl-D-ala-D-ala [cytosol] + murein5p5p p Two linked disacharide pentapeptide murein units (uncrosslinked, middle of chain) [periplasm] => h c H+ [cytosol] + murein5p5p5p p Three linked disacharide pentapeptide murein units (uncrosslinked, middle of chain) [periplasm] + udcpdp c Undecaprenyl diphosphate [cytosol]. uaagmda c+murein5p5p p→h c+udcpdp c+murein5p5p5p p, encoded by WP_004088306 or WP_080502611 or WP_004088288.
- atp c ATP C10H12N5O13P3 [cytosol] + h2o c H2O H2O [cytosol] + mobd p Molybdate [periplasm] => pi c Phosphate [cytosol] + adp c ADP C10H12N5O10P2 [cytosol] + h c H+ [cytosol] + mobd c Molybdate [cytosol]. atp c+h2o c+mobd p→adp c+h c+mobd c+pi c (EC 3.6.3.29), encoded by WP_011098310 and WP_004088715 and WP_004088487.
- amylase e Mature Bacillus subtilis amylase C3040H4569N861O981S11 [extracellular space] => amylase_e_Mature Bacillus subtilis amylase C3040H4569N861O981S11_C3040H4569N861O981S11 [outside]. amylase_e⇌, no gene assigned.
- gcald e Glycolaldehyde [extracellular space] <=> gcald c Glycolaldehyde [cytosol]. gcald e⇌gcald c, no gene assigned.
- dcmp e DCMP C9H12N3O7P [extracellular space] => dcmp_e_DCMP C9H12N3O7P_C9H12N3O7P [outside]. dcmp_e⇌, no gene assigned.
- na1 p Sodium [periplasm] + pro L p L-Proline [periplasm] => na1 c Sodium [cytosol] + pro L c L-Proline [cytosol]. na1 p+pro L p→na1 c+pro L c, encoded by WP_011097677.
- ethso3 p Ethanesulfonate [periplasm] + atp c ATP C10H12N5O13P3 [cytosol] + h2o c H2O H2O [cytosol] => ethso3 c Ethanesulfonate [cytosol] + pi c Phosphate [cytosol] + adp c ADP C10H12N5O10P2 [cytosol] + h c H+ [cytosol]. atp c+h2o c+ethso3 p→adp c+ethso3 c+h c+pi c, no gene assigned.
- 4abz e 4-Aminobenzoate [extracellular space] => 4abz c 4-Aminobenzoate [cytosol]. 4abz c←4abz e, no gene assigned.
- 12dgr160 p 1,2-Diacyl-sn-glycerol (dihexadecanoyl, n-C16:0) [periplasm] => 12dgr160 c 1,2-Diacyl-sn-glycerol (dihexadecanoyl, n-C16:0) [cytosol]. 12dgr160 p→12dgr160 c, no gene assigned.
- colipa c Core oligosaccharide lipid A [cytosol] + atp c ATP C10H12N5O13P3 [cytosol] + h2o c H2O H2O [cytosol] => pi c Phosphate [cytosol] + adp c ADP C10H12N5O10P2 [cytosol] + h c H+ [cytosol] + colipa p Core oligosaccharide lipid A [periplasm]. atp c+colipa c+h2o c→adp c+h c+pi c+colipa p, encoded by WP_004572789 or WP_004088854.
- gtp e GTP C10H12N5O14P3 [extracellular space] => gtp_e_GTP C10H12N5O14P3_C10H12N5O14P3 [outside]. gtp_e⇌, no gene assigned.
- thymd e Thymidine C10H14N2O5 [extracellular space] => thymd_e_Thymidine C10H14N2O5_C10H14N2O5 [outside]. thymd_e⇌, no gene assigned.
- fe3dhbzs e Ferric 2,3-dihydroxybenzoylserine [extracellular space] => fe3dhbzs_e_Ferric 2,3-dihydroxybenzoylserine_C10H10NO6Fe [outside]. fe3dhbzs_e⇌, no gene assigned.
- 3amp e 3 AMP C10H12N5O7P [extracellular space] => 3amp_e_3 AMP C10H12N5O7P_C10H12N5O7P [outside]. 3amp_e⇌, no gene assigned.
- atp c ATP C10H12N5O13P3 [cytosol] + h2o c H2O H2O [cytosol] + arg L p L-Arginine [periplasm] => pi c Phosphate [cytosol] + adp c ADP C10H12N5O10P2 [cytosol] + h c H+ [cytosol] + arg L c L-Arginine [cytosol]. atp c+h2o c+arg L p→adp c+arg L c+h c+pi c (EC 3.6.3.21), no gene assigned.
- o2 e O2 O2 [extracellular space] <=> o2 c O2 O2 [cytosol]. o2 e⇌o2 c, no gene assigned.
- hdcea e Hexadecenoate (n-C16:1) [extracellular space] => hdcea_e_Hexadecenoate (n-C16:1)_C16H29O2 [outside]. hdcea_e⇌, no gene assigned.
- glyclt e Glycolate C2H3O3 [extracellular space] => glyclt_e_Glycolate C2H3O3_C2H3O3 [outside]. glyclt_e⇌, no gene assigned.
- imp e IMP C10H11N4O8P [extracellular space] => imp_e_IMP C10H11N4O8P_C10H11N4O8P [outside]. imp_e⇌, no gene assigned.
- ser L p L-Serine [periplasm] + na1 p Sodium [periplasm] => na1 c Sodium [cytosol] + ser L c L-Serine [cytosol]. na1 p+ser L p→na1 c+ser L c, encoded by WP_004084487.
- lcts e Lactose C12H22O11 [extracellular space] => lcts_e_Lactose C12H22O11_C12H22O11 [outside]. lcts_e⇌, no gene assigned.
- ocdca e Octadecanoate (n-C18:0) [extracellular space] => ocdca_e_Octadecanoate (n-C18:0)_C18H35O2 [outside]. ocdca_e⇌, no gene assigned.
- pgp141 c Phosphatidylglycerophosphate (ditetradec-7-enoyl, n-C14:1) [cytosol] + atp c ATP C10H12N5O13P3 [cytosol] + h2o c H2O H2O [cytosol] => pi c Phosphate [cytosol] + adp c ADP C10H12N5O10P2 [cytosol] + h c H+ [cytosol] + pgp141 p Phosphatidylglycerophosphate (ditetradec-7-enoyl, n-C14:1) [periplasm]. atp c+h2o c+pgp141 c→adp c+h c+pi c+pgp141 p, encoded by WP_004572789 or WP_004088854.
- cyst L e L-Cystathionine [extracellular space] + atp c ATP C10H12N5O13P3 [cytosol] + h2o c H2O H2O [cytosol] => pi c Phosphate [cytosol] + adp c ADP C10H12N5O10P2 [cytosol] + h c H+ [cytosol] + cyst L c L-Cystathionine [cytosol]. atp c+h2o c+cyst L e→adp c+cyst L c+h c+pi c, no gene assigned.
- asp L p L-Aspartate [periplasm] + atp c ATP C10H12N5O13P3 [cytosol] + h2o c H2O H2O [cytosol] => pi c Phosphate [cytosol] + adp c ADP C10H12N5O10P2 [cytosol] + h c H+ [cytosol] + asp L c L-Aspartate [cytosol]. atp c+h2o c+asp L p→adp c+asp L c+h c+pi c (EC 3.6.3.21), no gene assigned.
- na1 p Sodium [periplasm] + thr L p L-Threonine [periplasm] => thr L c L-Threonine [cytosol] + na1 c Sodium [cytosol]. na1 p+thr L p→na1 c+thr L c, encoded by WP_004084487.
- glyb e Glycine betaine [extracellular space] + atp c ATP C10H12N5O13P3 [cytosol] + h2o c H2O H2O [cytosol] => pi c Phosphate [cytosol] + adp c ADP C10H12N5O10P2 [cytosol] + h c H+ [cytosol] + glyb c Glycine betaine [cytosol]. atp c+h2o c+glyb e→adp c+glyb c+h c+pi c, no gene assigned.
- atp c ATP C10H12N5O13P3 [cytosol] + h2o c H2O H2O [cytosol] + pi p Phosphate [periplasm] => 2 pi c Phosphate [cytosol] + adp c ADP C10H12N5O10P2 [cytosol] + h c H+ [cytosol]. atp c+h2o c+pi p→adp c+h c+2.0pi c (EC 3.6.3.27), encoded by WP_012382531 and WP_004089825 and WP_014607693 and WP_011098284 and WP_011097662 and WP_004572817 and WP_004091163 and WP_004088320 and WP_011097996.
- prolb e Proline betaine C7H13NO2 [extracellular space] => prolb_e_Proline betaine C7H13NO2_C7H13NO2 [outside]. prolb_e⇌, no gene assigned.
- ocdcea e Octadecenoate (n-C18:1) [extracellular space] => ocdcea_e_Octadecenoate (n-C18:1)_C18H33O2 [outside]. ocdcea_e⇌, no gene assigned. Closed in the default model.
- gly gln L e Gly Gln C7H13N3O4 [extracellular space] => gly_gln__L_e_Gly Gln C7H13N3O4_C7H13N3O4 [outside]. gly gln L e⇌, no gene assigned.
- ch4s e Methanethiol CH4S [extracellular space] <=> ch4s c Methanethiol CH4S [cytosol]. ch4s e⇌ch4s c, no gene assigned.
- 3cmp e 3 CMP C9H12N3O8P [extracellular space] => 3cmp_e_3 CMP C9H12N3O8P_C9H12N3O8P [outside]. 3cmp_e⇌, no gene assigned.
- met D p D-Methionine [periplasm] + atp c ATP C10H12N5O13P3 [cytosol] + h2o c H2O H2O [cytosol] => pi c Phosphate [cytosol] + adp c ADP C10H12N5O10P2 [cytosol] + h c H+ [cytosol] + met D c D-Methionine [cytosol]. atp c+h2o c+met D p→adp c+h c+met D c+pi c, encoded by WP_012382678 and WP_004089777 and WP_004089261.
- atp c ATP C10H12N5O13P3 [cytosol] + h2o c H2O H2O [cytosol] + pg140 c Phosphatidylglycerol (ditetradecanoyl, n-C14:0) [cytosol] => pi c Phosphate [cytosol] + adp c ADP C10H12N5O10P2 [cytosol] + h c H+ [cytosol] + pg140 p Phosphatidylglycerol (ditetradecanoyl, n-C14:0) [periplasm]. atp c+h2o c+pg140 c→adp c+h c+pi c+pg140 p, encoded by WP_004572789 or WP_004088854.
- pgp161 c Phosphatidylglycerophosphate (dihexadec-9-enoyl, n-C16:1) [cytosol] + atp c ATP C10H12N5O13P3 [cytosol] + h2o c H2O H2O [cytosol] => pi c Phosphate [cytosol] + adp c ADP C10H12N5O10P2 [cytosol] + h c H+ [cytosol] + pgp161 p Phosphatidylglycerophosphate (dihexadec-9-enoyl, n-C16:1) [periplasm]. atp c+h2o c+pgp161 c→adp c+h c+pi c+pgp161 p, encoded by WP_004572789 or WP_004088854.
- metsox S L e L-Methionine Sulfoxide [extracellular space] => metsox_S__L_e_L-Methionine Sulfoxide_C5H11NO3S [outside]. metsox S L e⇌, no gene assigned.
- met L ala L e Met L ala L C8H16N2O3S [extracellular space] => met_L_ala__L_e_Met L ala L C8H16N2O3S_C8H16N2O3S [outside]. met L ala L e⇌, no gene assigned.
- no e Nitric oxide [extracellular space] => no_e_Nitric oxide_NO [outside]. no_e⇌, no gene assigned.
- malt p Maltose C12H22O11 [periplasm] + atp c ATP C10H12N5O13P3 [cytosol] + h2o c H2O H2O [cytosol] => pi c Phosphate [cytosol] + adp c ADP C10H12N5O10P2 [cytosol] + h c H+ [cytosol] + malt c Maltose C12H22O11 [cytosol]. atp c+h2o c+malt p→adp c+h c+malt c+pi c (EC 3.6.3.19), no gene assigned.
- dca e Decanoate (n-C10:0) [extracellular space] => dca_e_Decanoate (n-C10:0)_C10H19O2 [outside]. dca_e⇌, no gene assigned.
- ctbt e Crotonobetaine [extracellular space] + atp c ATP C10H12N5O13P3 [cytosol] + h2o c H2O H2O [cytosol] => pi c Phosphate [cytosol] + adp c ADP C10H12N5O10P2 [cytosol] + ctbt c Crotonobetaine [cytosol] + h c H+ [cytosol]. atp c+h2o c+ctbt e→adp c+ctbt c+h c+pi c, no gene assigned.
- lipa c KDO(2)-lipid (A) [cytosol] + atp c ATP C10H12N5O13P3 [cytosol] + h2o c H2O H2O [cytosol] => pi c Phosphate [cytosol] + adp c ADP C10H12N5O10P2 [cytosol] + h c H+ [cytosol] + lipa p KDO(2)-lipid (A) [periplasm]. atp c+h2o c+lipa c→adp c+h c+pi c+lipa p, encoded by WP_004572789 or WP_004088854.
- lanth e Lanthionine C6H12N2O4S [extracellular space] + atp c ATP C10H12N5O13P3 [cytosol] + h2o c H2O H2O [cytosol] => pi c Phosphate [cytosol] + adp c ADP C10H12N5O10P2 [cytosol] + h c H+ [cytosol] + lanth c Lanthionine C6H12N2O4S [cytosol]. atp c+h2o c+lanth e→adp c+h c+pi c+lanth c, no gene assigned.
- atp c ATP C10H12N5O13P3 [cytosol] + h2o c H2O H2O [cytosol] + leu L p L-Leucine [periplasm] => pi c Phosphate [cytosol] + adp c ADP C10H12N5O10P2 [cytosol] + h c H+ [cytosol] + leu L c L-Leucine [cytosol]. atp c+h2o c+leu L p→adp c+h c+leu L c+pi c, no gene assigned.
- srb L e L Sorbose C6H12O6 [extracellular space] => srb__L_e_L Sorbose C6H12O6_C6H12O6 [outside]. srb L e⇌, no gene assigned.
- ferxa_e_Ferroxamine C25H46FeN6O8 [extracellular space] + atp c ATP C10H12N5O13P3 [cytosol] + h2o c H2O H2O [cytosol] => pi c Phosphate [cytosol] + adp c ADP C10H12N5O10P2 [cytosol] + h c H+ [cytosol] + ferxa_c_Ferroxamine C25H46FeN6O8 [cytosol]. atp c+h2o c+ferxa e→adp c+h c+pi c+ferxa c, no gene assigned.
- 14glucan p 1,4-alpha-D-glucan [periplasm] + atp c ATP C10H12N5O13P3 [cytosol] + h2o c H2O H2O [cytosol] => pi c Phosphate [cytosol] + adp c ADP C10H12N5O10P2 [cytosol] + h c H+ [cytosol] + 14glucan c 1,4-alpha-D-glucan [cytosol]. atp c+h2o c+14glucan p→14glucan c+adp c+h c+pi c, no gene assigned.
- dtmp e DTMP C10H13N2O8P [extracellular space] => dtmp_e_DTMP C10H13N2O8P_C10H13N2O8P [outside]. dtmp_e⇌, no gene assigned.
- nh4 e Ammonium [extracellular space] <=> nh4 c Ammonium [cytosol]. nh4 e⇌nh4 c, encoded by WP_004572935.
- nh4 p Ammonium [periplasm] <=> nh4 c Ammonium [cytosol]. nh4 p⇌nh4 c, encoded by WP_004572935.
- arab D e D Arabinose C5H10O5 [extracellular space] <=> arab D c D Arabinose C5H10O5 [cytosol]. arab D e⇌arab D c, no gene assigned.
- pea c Phenylethyl alcohol [cytosol] <=> pea e Phenylethyl alcohol [extracellular space]. pea c⇌pea e, no gene assigned.
- pea e Phenylethyl alcohol [extracellular space] => pea_e_Phenylethyl alcohol_C8H10O [outside]. pea_e⇌, no gene assigned.
- ectoine e Ectoine C6H12N2O2 [extracellular space] => ectoine_e_Ectoine C6H12N2O2_C6H12N2O2 [outside]. ectoine_e⇌, no gene assigned.
- melib e Melibiose C12H22O11 [extracellular space] => melib_e_Melibiose C12H22O11_C12H22O11 [outside]. melib_e⇌, no gene assigned.
- dms e Dimethyl sulfide [extracellular space] => dms_e_Dimethyl sulfide_C2H6S [outside]. dms_e⇌, no gene assigned.
- atp c ATP C10H12N5O13P3 [cytosol] + h2o c H2O H2O [cytosol] + chol e Choline C5H14NO [extracellular space] => pi c Phosphate [cytosol] + adp c ADP C10H12N5O10P2 [cytosol] + h c H+ [cytosol] + chol c Choline C5H14NO [cytosol]. atp c+h2o c+chol e→adp c+chol c+h c+pi c, no gene assigned.
- pg180 c Phosphatidylglycerol (dioctadecanoyl, n-C18:0) [cytosol] + atp c ATP C10H12N5O13P3 [cytosol] + h2o c H2O H2O [cytosol] => pi c Phosphate [cytosol] + adp c ADP C10H12N5O10P2 [cytosol] + h c H+ [cytosol] + pg180 p Phosphatidylglycerol (dioctadecanoyl, n-C18:0) [periplasm]. atp c+h2o c+pg180 c→adp c+h c+pi c+pg180 p, encoded by WP_004572789 or WP_004088854.
- atp c ATP C10H12N5O13P3 [cytosol] + h2o c H2O H2O [cytosol] + pg160 c Phosphatidylglycerol (dihexadecanoyl, n-C16:0) [cytosol] => pi c Phosphate [cytosol] + adp c ADP C10H12N5O10P2 [cytosol] + h c H+ [cytosol] + pg160 p Phosphatidylglycerol (dihexadecanoyl, n-C16:0) [periplasm]. atp c+h2o c+pg160 c→adp c+h c+pi c+pg160 p, encoded by WP_004572789 or WP_004088854.
- glyb e Glycine betaine [extracellular space] => glyb_e_Glycine betaine_C5H11NO2 [outside]. glyb_e⇌, no gene assigned.
- 2mbald c 2 methylbutyraldehyde C5H10O [cytosol] <=> 2mbald e 2 methylbutyraldehyde C5H10O [extracellular space]. 2mbald c⇌2mbald e, no gene assigned.